One subsystem of AGORA2 Escherichia coli DEC2B, a genome-scale metabolic model of Escherichia coli DEC2B, version 2.01: 1140 reactions (part 1 of 6).

reaction | equation | compartment | EC | gene rule | PMID
1,5-Diaminopentane diffusion extracellular to periplasm | 1,5-Diaminopentane [extracellular space] ⇌ 1,5-Diaminopentane [periplasm] | several | - | - | -
Lysine/Cadaverine antiporter, periplasmatic | 1,5-Diaminopentane [cytosol] + H+ [periplasm] + L-lysine [periplasm] ⇌ 1,5-Diaminopentane [periplasm] + H+ [cytosol] + L-lysine [cytosol] | several | - | - | -
L-lysine reversible transport via proton symport, periplasmatic | H+ [periplasm] + L-lysine [periplasm] ⇌ H+ [cytosol] + L-lysine [cytosol] | several | - | - | -
1,5-Diaminopentane (cadaverine) export, periplasmatic | 1,5-Diaminopentane [cytosol] → 1,5-Diaminopentane [periplasm] | several | - | - | -
1-hydroxy S-ibuprofen-glucuronide diffusion extracellular to periplasm | 1-hydroxy S-ibuprofen-glucuronide [extracellular space] ⇌ 1-hydroxy S-ibuprofen-glucuronide [periplasm] | several | - | - | -
Glucuronate transport in via proton symport (in),1-hydroxy S-ibuprofen-glucuronide, periplasmatic | 1-hydroxy S-ibuprofen-glucuronide [periplasm] + H+ [periplasm] → 1-hydroxy S-ibuprofen-glucuronide [cytosol] + H+ [cytosol] | several | - | - | -
beta-glucuronidase reaction product export,1-hydroxy S-ibuprofen, periplasmatic | 1-hydroxy S-ibuprofen [cytosol] → 1-hydroxy S-ibuprofen [periplasm] | several | - | - | -
1-hydroxy S-ibuprofen diffusion extracellular to periplasm | 1-hydroxy S-ibuprofen [extracellular space] ⇌ 1-hydroxy S-ibuprofen [periplasm] | several | - | - | -
1-OH-midazolam-glucuronide diffusion extracellular to periplasm | 1-OH-midazolam-glucuronide [extracellular space] ⇌ 1-OH-midazolam-glucuronide [periplasm] | several | - | - | -
Glucuronate transport in via proton symport 1-OH-midazolam-glucuronide, periplasmatic | 1-OH-midazolam-glucuronide [periplasm] + H+ [periplasm] → 1-OH-midazolam-glucuronide [cytosol] + H+ [cytosol] | several | - | - | -
beta-glucuronidase reaction product export 1-OH-midazolam, periplasmatic | 1-OH-midazolam [cytosol] → 1-OH-midazolam [periplasm] | several | - | - | -
1-OH-midazolam diffusion extracellular to periplasm | 1-OH-midazolam [extracellular space] ⇌ 1-OH-midazolam [periplasm] | several | - | - | -
2-Dehydro-3-deoxy-D-gluconate diffusion extracellular to periplasm | 2-Dehydro-3-deoxy-D-gluconate [extracellular space] ⇌ 2-Dehydro-3-deoxy-D-gluconate [periplasm] | several | - | - | -
2-dehydro-3-deoxy-D-gluconate transport via proton symport, reversible, periplasmatic | 2-Dehydro-3-deoxy-D-gluconate [periplasm] + H+ [periplasm] ⇌ 2-Dehydro-3-deoxy-D-gluconate [cytosol] + H+ [cytosol] | several | - | - | -
2-Demethylmenaquinone 8 diffusion extracellular to periplasm | 2-Demethylmenaquinone 8 [extracellular space] ⇌ 2-Demethylmenaquinone 8 [periplasm] | several | - | - | -
2-Demethylmenaquinone 8 uptake via ABC transporter, periplasmatic | 2-Demethylmenaquinone 8 [periplasm] + ATP [cytosol] + H2O [cytosol] → 2-Demethylmenaquinone 8 [cytosol] + ADP [cytosol] + H+ [cytosol] + phosphate [cytosol] | several | - | - | -
2-hydroxy-atorvastatin-acyl-glucuronide diffusion extracellular to periplasm | 2-hydroxy-atorvastatin-acyl-glucuronide [extracellular space] ⇌ 2-hydroxy-atorvastatin-acyl-glucuronide [periplasm] | several | - | - | -
Glucuronate transport in via proton symport 2-hydroxy-atorvastatin-acyl-glucuronide, periplasmatic | 2-hydroxy-atorvastatin-acyl-glucuronide [periplasm] + H+ [periplasm] → 2-hydroxy-atorvastatin-acyl-glucuronide [cytosol] + H+ [cytosol] | several | - | - | -
beta-glucuronidase reaction product export 2-hydroxy-atorvastatin-acid / ortho-hydroxy-atorvastatin acid, periplasmatic | 2-hydroxy-atorvastatin-acid / ortho-hydroxy-atorvastatin acid [cytosol] → 2-hydroxy-atorvastatin-acid / ortho-hydroxy-atorvastatin acid [periplasm] | several | - | - | -
2-hydroxy-atorvastatin-acid / ortho-hydroxy-atorvastatin acid diffusion extracellular to periplasm | 2-hydroxy-atorvastatin-acid / ortho-hydroxy-atorvastatin acid [extracellular space] ⇌ 2-hydroxy-atorvastatin-acid / ortho-hydroxy-atorvastatin acid [periplasm] | several | - | - | -
2-hydroxy-atorvastatin-lactone-glucuronide diffusion extracellular to periplasm | 2-hydroxy-atorvastatin-lactone-glucuronide [extracellular space] ⇌ 2-hydroxy-atorvastatin-lactone-glucuronide [periplasm] | several | - | - | -
Glucuronate transport in via proton symport 2-hydroxy-atorvastatin-lactone-glucuronide, periplasmatic | 2-hydroxy-atorvastatin-lactone-glucuronide [periplasm] + H+ [periplasm] → 2-hydroxy-atorvastatin-lactone-glucuronide [cytosol] + H+ [cytosol] | several | - | - | -
beta-glucuronidase reaction product export 2-hydroxy-atorvastatin-lactone / ortho-hydroxy-atorvastatin lactone, periplasmatic | 2-hydroxy-atorvastatin-lactone / ortho-hydroxy-atorvastatin lactone [cytosol] → 2-hydroxy-atorvastatin-lactone / ortho-hydroxy-atorvastatin lactone [periplasm] | several | - | - | -
2-hydroxy-atorvastatin-lactone / ortho-hydroxy-atorvastatin lactone diffusion extracellular to periplasm | 2-hydroxy-atorvastatin-lactone / ortho-hydroxy-atorvastatin lactone [extracellular space] ⇌ 2-hydroxy-atorvastatin-lactone / ortho-hydroxy-atorvastatin lactone [periplasm] | several | - | - | -
2-hydroxy S-ibuprofen-glucuronide diffusion extracellular to periplasm | 2-hydroxy S-ibuprofen-glucuronide [extracellular space] ⇌ 2-hydroxy S-ibuprofen-glucuronide [periplasm] | several | - | - | -
Glucuronate transport in via proton symport (in),2-hydroxy S-ibuprofen-glucuronide, periplasmatic | 2-hydroxy S-ibuprofen-glucuronide [periplasm] + H+ [periplasm] → 2-hydroxy S-ibuprofen-glucuronide [cytosol] + H+ [cytosol] | several | - | - | -
beta-glucuronidase reaction product export,2-hydroxy-S-ibuprofen, periplasmatic | 2-hydroxy-S-ibuprofen [cytosol] → 2-hydroxy-S-ibuprofen [periplasm] | several | - | - | -
2-hydroxy-S-ibuprofen diffusion extracellular to periplasm | 2-hydroxy-S-ibuprofen [extracellular space] ⇌ 2-hydroxy-S-ibuprofen [periplasm] | several | - | - | -
2-Hydroxyphenylacetate diffusion extracellular to periplasm | 2-Hydroxyphenylacetate [extracellular space] ⇌ 2-Hydroxyphenylacetate [periplasm] | several | - | - | -
2-Hydroxyphenylacetate transport in via proton symport reversible, periplasmatic | 2-Hydroxyphenylacetate [periplasm] + H+ [periplasm] ⇌ 2-Hydroxyphenylacetate [cytosol] + H+ [cytosol] | several | - | - | -
2-Oxobutanoate diffusion extracellular to periplasm | 2-Oxobutanoate [extracellular space] ⇌ 2-Oxobutanoate [periplasm] | several | - | - | -
2-Oxobutanoate transport via proton symport, reversible, periplasmatic | 2-Oxobutanoate [periplasm] + H+ [periplasm] ⇌ 2-Oxobutanoate [cytosol] + H+ [cytosol] | several | - | - | -
2-Hydroxy Carbamazepine Glucuronide diffusion extracellular to periplasm | 2-Hydroxy Carbamazepine Glucuronide [extracellular space] ⇌ 2-Hydroxy Carbamazepine Glucuronide [periplasm] | several | - | - | -
Glucuronate transport in via proton symport 2-Hydroxy Carbamazepine Glucuronide, periplasmatic | 2-Hydroxy Carbamazepine Glucuronide [periplasm] + H+ [periplasm] → 2-Hydroxy Carbamazepine Glucuronide [cytosol] + H+ [cytosol] | several | - | - | -
beta-glucuronidase reaction product export 2-Hydroxycarbamazepine, periplasmatic | 2-Hydroxycarbamazepine [cytosol] → 2-Hydroxycarbamazepine [periplasm] | several | - | - | -
2-Hydroxycarbamazepine diffusion extracellular to periplasm | 2-Hydroxycarbamazepine [extracellular space] ⇌ 2-Hydroxycarbamazepine [periplasm] | several | - | - | -
2-Hydroxymetronidazole Glucuronide diffusion extracellular to periplasm | 2-Hydroxymetronidazole Glucuronide [extracellular space] ⇌ 2-Hydroxymetronidazole Glucuronide [periplasm] | several | - | - | -
Glucuronate transport in via proton symport 2-Hydroxymetronidazole Glucuronide, periplasmatic | 2-Hydroxymetronidazole Glucuronide [periplasm] + H+ [periplasm] → 2-Hydroxymetronidazole Glucuronide [cytosol] + H+ [cytosol] | several | - | - | -
beta-glucuronidase reaction product export 2-Hydroxymetronidazole, periplasmatic | 2-Hydroxymetronidazole [cytosol] → 2-Hydroxymetronidazole [periplasm] | several | - | - | -
2-Hydroxymetronidazole diffusion extracellular to periplasm | 2-Hydroxymetronidazole [extracellular space] ⇌ 2-Hydroxymetronidazole [periplasm] | several | - | - | -
L-dopa diffusion extracellular to periplasm | L-dopa [extracellular space] ⇌ L-dopa [periplasm] | several | - | - | -
L-Dopa/Dopamine antiport, periplasmatic | L-dopa [periplasm] + Dopamine [cytosol] ⇌ L-dopa [cytosol] + Dopamine [periplasm] | several | - | - | -
Dopamine diffusion extracellular to periplasm | Dopamine [extracellular space] ⇌ Dopamine [periplasm] | several | - | - | -
3-hydroxy S-ibuprofen-glucuronide diffusion extracellular to periplasm | 3-hydroxy S-ibuprofen-glucuronide [extracellular space] ⇌ 3-hydroxy S-ibuprofen-glucuronide [periplasm] | several | - | - | -
Glucuronate transport in via proton symport (in),3-hydroxy S-ibuprofen-glucuronide, periplasmatic | 3-hydroxy S-ibuprofen-glucuronide [periplasm] + H+ [periplasm] → 3-hydroxy S-ibuprofen-glucuronide [cytosol] + H+ [cytosol] | several | - | - | -
beta-glucuronidase reaction product export,3-hydroxy S-ibuprofen, periplasmatic | 3-hydroxy S-ibuprofen [cytosol] → 3-hydroxy S-ibuprofen [periplasm] | several | - | - | -
3-hydroxy S-ibuprofen diffusion extracellular to periplasm | 3-hydroxy S-ibuprofen [extracellular space] ⇌ 3-hydroxy S-ibuprofen [periplasm] | several | - | - | -
beta-glucuronidase reaction product export 3-methoxy-acetaminophen, periplasmatic | 3-methoxy-acetaminophen [cytosol] → 3-methoxy-acetaminophen [periplasm] | several | - | - | -
3-methoxy-acetaminophen diffusion extracellular to periplasm | 3-methoxy-acetaminophen [extracellular space] ⇌ 3-methoxy-acetaminophen [periplasm] | several | - | - | -
3-Hydroxy Carbamazepine Glucuronide diffusion extracellular to periplasm | 3-Hydroxy Carbamazepine Glucuronide [extracellular space] ⇌ 3-Hydroxy Carbamazepine Glucuronide [periplasm] | several | - | - | -
Glucuronate transport in via proton symport 3-Hydroxy Carbamazepine Glucuronide, periplasmatic | 3-Hydroxy Carbamazepine Glucuronide [periplasm] + H+ [periplasm] → 3-Hydroxy Carbamazepine Glucuronide [cytosol] + H+ [cytosol] | several | - | - | -
beta-glucuronidase reaction product export 3-Hydroxycarbamazepine, periplasmatic | 3-Hydroxycarbamazepine [cytosol] → 3-Hydroxycarbamazepine [periplasm] | several | - | - | -
3-Hydroxycarbamazepine diffusion extracellular to periplasm | 3-Hydroxycarbamazepine [extracellular space] ⇌ 3-Hydroxycarbamazepine [periplasm] | several | - | - | -
3-Hydroxydesloratadine Glucuronide diffusion extracellular to periplasm | 3-Hydroxydesloratadine Glucuronide [extracellular space] ⇌ 3-Hydroxydesloratadine Glucuronide [periplasm] | several | - | - | -
Glucuronate transport in via proton symport 3-Hydroxydesloratadine Glucuronide, periplasmatic | 3-Hydroxydesloratadine Glucuronide [periplasm] + H+ [periplasm] → 3-Hydroxydesloratadine Glucuronide [cytosol] + H+ [cytosol] | several | - | - | -
beta-glucuronidase reaction product export 3-Hydroxydesloratadine, periplasmatic | 3-Hydroxydesloratadine [cytosol] → 3-Hydroxydesloratadine [periplasm] | several | - | - | -
3-Hydroxydesloratadine diffusion extracellular to periplasm | 3-Hydroxydesloratadine [extracellular space] ⇌ 3-Hydroxydesloratadine [periplasm] | several | - | - | -
3-Hydroxy N-Desethylamiodarone Glucuronide (3-Hydroxy_MDEA_Glc) (M15) diffusion extracellular to periplasm | 3-Hydroxy N-Desethylamiodarone Glucuronide (3-Hydroxy_MDEA_Glc) (M15) [extracellular space] ⇌ 3-Hydroxy N-Desethylamiodarone Glucuronide (3-Hydroxy_MDEA_Glc) (M15) [periplasm] | several | - | - | -
Glucuronate transport in via proton symport 3-Hydroxy N-Desethylamiodarone Glucuronide (3-Hydroxy_MDEA_Glc) (M15), periplasmatic | 3-Hydroxy N-Desethylamiodarone Glucuronide (3-Hydroxy_MDEA_Glc) (M15) [periplasm] + H+ [periplasm] → 3-Hydroxy N-Desethylamiodarone Glucuronide (3-Hydroxy_MDEA_Glc) (M15) [cytosol] + H+ [cytosol] | several | - | - | -
beta-glucuronidase reaction product export 3-Hydroxy N-Desethylamiodarone (3-Hydroxy_MDEA) (M8), periplasmatic | 3-Hydroxy N-Desethylamiodarone (3-Hydroxy_MDEA) (M8) [cytosol] → 3-Hydroxy N-Desethylamiodarone (3-Hydroxy_MDEA) (M8) [periplasm] | several | - | - | -
3-Hydroxy N-Desethylamiodarone (3-Hydroxy_MDEA) (M8) diffusion extracellular to periplasm | 3-Hydroxy N-Desethylamiodarone (3-Hydroxy_MDEA) (M8) [extracellular space] ⇌ 3-Hydroxy N-Desethylamiodarone (3-Hydroxy_MDEA) (M8) [periplasm] | several | - | - | -
3-Hydroxymorphinan O-Glucuronide diffusion extracellular to periplasm | 3-Hydroxymorphinan O-Glucuronide [extracellular space] ⇌ 3-Hydroxymorphinan O-Glucuronide [periplasm] | several | - | - | -
Glucuronate transport in via proton symport 3-Hydroxymorphinan O-Glucuronide, periplasmatic | 3-Hydroxymorphinan O-Glucuronide [periplasm] + H+ [periplasm] → 3-Hydroxymorphinan O-Glucuronide [cytosol] + H+ [cytosol] | several | - | - | -
beta-glucuronidase reaction product export 3-Hydroxymorphinan, periplasmatic | 3-Hydroxymorphinan [cytosol] → 3-Hydroxymorphinan [periplasm] | several | - | - | -
3-Hydroxymorphinan diffusion extracellular to periplasm | 3-Hydroxymorphinan [extracellular space] ⇌ 3-Hydroxymorphinan [periplasm] | several | - | - | -
4-Aminobutanoate diffusion extracellular to periplasm | 4-Aminobutanoate [extracellular space] ⇌ 4-Aminobutanoate [periplasm] | several | - | - | -
4-aminobutyrate reversible transport in via proton symport, irreversible, periplasmatic | 4-Aminobutanoate [periplasm] + H+ [periplasm] → 4-Aminobutanoate [cytosol] + H+ [cytosol] | several | - | - | -
4-aminobutyrate/glutamate antiport, periplasmatic | 4-Aminobutanoate [cytosol] + L-glutamate [periplasm] ⇌ 4-Aminobutanoate [periplasm] + L-glutamate [cytosol] | several | - | - | -
4-Aminobenzoate diffusion extracellular to periplasm | 4-Aminobenzoate [extracellular space] ⇌ 4-Aminobenzoate [periplasm] | several | - | - | -
4-aminobenzoic acid transport via proton symport, periplasmatic | 4-Aminobenzoate [periplasm] + H+ [periplasm] → 4-Aminobenzoate [cytosol] + H+ [cytosol] | several | - | - | -
4-Dehydroxytempol 1-O-Glucuronide diffusion extracellular to periplasm | 4-Dehydroxytempol 1-O-Glucuronide [extracellular space] ⇌ 4-Dehydroxytempol 1-O-Glucuronide [periplasm] | several | - | - | -
Glucuronate transport in via proton symport 4-Dehydroxytempol 1-O-Glucuronide, periplasmatic | 4-Dehydroxytempol 1-O-Glucuronide [periplasm] + H+ [periplasm] → 4-Dehydroxytempol 1-O-Glucuronide [cytosol] + H+ [cytosol] | several | - | - | -
beta-glucuronidase reaction product export 4-Dehydroxytempol, periplasmatic | 4-Dehydroxytempol [cytosol] → 4-Dehydroxytempol [periplasm] | several | - | - | -
4-Dehydroxytempol diffusion extracellular to periplasm | 4-Dehydroxytempol [extracellular space] ⇌ 4-Dehydroxytempol [periplasm] | several | - | - | -
4-OH-midazolam-glucuronide diffusion extracellular to periplasm | 4-OH-midazolam-glucuronide [extracellular space] ⇌ 4-OH-midazolam-glucuronide [periplasm] | several | - | - | -
Glucuronate transport in via proton symport 4-OH-midazolam-glucuronide, periplasmatic | 4-OH-midazolam-glucuronide [periplasm] + H+ [periplasm] → 4-OH-midazolam-glucuronide [cytosol] + H+ [cytosol] | several | - | - | -
beta-glucuronidase reaction product export 4-OH-midazolam, periplasmatic | 4-OH-midazolam [cytosol] → 4-OH-midazolam [periplasm] | several | - | - | -
4-OH-midazolam diffusion extracellular to periplasm | 4-OH-midazolam [extracellular space] ⇌ 4-OH-midazolam [periplasm] | several | - | - | -
4-Hydroxydiclofenac Glucuronide diffusion extracellular to periplasm | 4-Hydroxydiclofenac Glucuronide [extracellular space] ⇌ 4-Hydroxydiclofenac Glucuronide [periplasm] | several | - | - | -
Glucuronate transport in via proton symport 4-Hydroxydiclofenac Glucuronide, periplasmatic | 4-Hydroxydiclofenac Glucuronide [periplasm] + H+ [periplasm] → 4-Hydroxydiclofenac Glucuronide [cytosol] + H+ [cytosol] | several | - | - | -
beta-glucuronidase reaction product export 4-Hydroxydiclofenac, periplasmatic | 4-Hydroxydiclofenac [cytosol] → 4-Hydroxydiclofenac [periplasm] | several | - | - | -
4-Hydroxydiclofenac diffusion extracellular to periplasm | 4-Hydroxydiclofenac [extracellular space] ⇌ 4-Hydroxydiclofenac [periplasm] | several | - | - | -
4-Hydroxybenzyl Ketoprofen Glucuronide diffusion extracellular to periplasm | 4-Hydroxybenzyl Ketoprofen Glucuronide [extracellular space] ⇌ 4-Hydroxybenzyl Ketoprofen Glucuronide [periplasm] | several | - | - | -
Glucuronate transport in via proton symport 4-Hydroxybenzyl Ketoprofen Glucuronide, periplasmatic | 4-Hydroxybenzyl Ketoprofen Glucuronide [periplasm] + H+ [periplasm] → 4-Hydroxybenzyl Ketoprofen Glucuronide [cytosol] + H+ [cytosol] | several | - | - | -
beta-glucuronidase reaction product export 4-Hydroxybenzyl Ketoprofen, periplasmatic | 4-Hydroxybenzyl Ketoprofen [cytosol] → 4-Hydroxybenzyl Ketoprofen [periplasm] | several | - | - | -
4-Hydroxybenzyl Ketoprofen diffusion extracellular to periplasm | 4-Hydroxybenzyl Ketoprofen [extracellular space] ⇌ 4-Hydroxybenzyl Ketoprofen [periplasm] | several | - | - | -
4-Hydroxy Levamisole Glucuronide diffusion extracellular to periplasm | 4-Hydroxy Levamisole Glucuronide [extracellular space] ⇌ 4-Hydroxy Levamisole Glucuronide [periplasm] | several | - | - | -
Glucuronate transport in via proton symport 4-Hydroxy Levamisole Glucuronide, periplasmatic | 4-Hydroxy Levamisole Glucuronide [periplasm] + H+ [periplasm] → 4-Hydroxy Levamisole Glucuronide [cytosol] + H+ [cytosol] | several | - | - | -
beta-glucuronidase reaction product export 4-Hydroxy Levamisole (M1), periplasmatic | 4-Hydroxy Levamisole (M1) [cytosol] → 4-Hydroxy Levamisole (M1) [periplasm] | several | - | - | -
4-Hydroxy Levamisole (M1) diffusion extracellular to periplasm | 4-Hydroxy Levamisole (M1) [extracellular space] ⇌ 4-Hydroxy Levamisole (M1) [periplasm] | several | - | - | -
4-Hydroxymethamphetamine Glucuronide diffusion extracellular to periplasm | 4-Hydroxymethamphetamine Glucuronide [extracellular space] ⇌ 4-Hydroxymethamphetamine Glucuronide [periplasm] | several | - | - | -
Glucuronate transport in via proton symport 4-Hydroxymethamphetamine Glucuronide, periplasmatic | 4-Hydroxymethamphetamine Glucuronide [periplasm] + H+ [periplasm] → 4-Hydroxymethamphetamine Glucuronide [cytosol] + H+ [cytosol] | several | - | - | -
beta-glucuronidase reaction product export 4-Hydroxymethamphetamine, periplasmatic | 4-Hydroxymethamphetamine [cytosol] → 4-Hydroxymethamphetamine [periplasm] | several | - | - | -
4-Hydroxymethamphetamine diffusion extracellular to periplasm | 4-Hydroxymethamphetamine [extracellular space] ⇌ 4-Hydroxymethamphetamine [periplasm] | several | - | - | -
4-Hydroxypropranolol Glucuronide diffusion extracellular to periplasm | 4-Hydroxypropranolol Glucuronide [extracellular space] ⇌ 4-Hydroxypropranolol Glucuronide [periplasm] | several | - | - | -
Glucuronate transport in via proton symport 4-Hydroxypropranolol Glucuronide, periplasmatic | 4-Hydroxypropranolol Glucuronide [periplasm] + H+ [periplasm] → 4-Hydroxypropranolol Glucuronide [cytosol] + H+ [cytosol] | several | - | - | -
beta-glucuronidase reaction product export 4-Hydroxypropanolol, periplasmatic | 4-Hydroxypropanolol [cytosol] → 4-Hydroxypropanolol [periplasm] | several | - | - | -
4-Hydroxypropanolol diffusion extracellular to periplasm | 4-Hydroxypropanolol [extracellular space] ⇌ 4-Hydroxypropanolol [periplasm] | several | - | - | -
4-Hydroxy Triazolam Glucuronide diffusion extracellular to periplasm | 4-Hydroxy Triazolam Glucuronide [extracellular space] ⇌ 4-Hydroxy Triazolam Glucuronide [periplasm] | several | - | - | -
Glucuronate transport in via proton symport 4-Hydroxy Triazolam Glucuronide, periplasmatic | 4-Hydroxy Triazolam Glucuronide [periplasm] + H+ [periplasm] → 4-Hydroxy Triazolam Glucuronide [cytosol] + H+ [cytosol] | several | - | - | -
beta-glucuronidase reaction product export 4-Hydroxytriazolam, periplasmatic | 4-Hydroxytriazolam [cytosol] → 4-Hydroxytriazolam [periplasm] | several | - | - | -
4-Hydroxytriazolam diffusion extracellular to periplasm | 4-Hydroxytriazolam [extracellular space] ⇌ 4-Hydroxytriazolam [periplasm] | several | - | - | -
4-Hydroxyvoriconazole Glucuronide diffusion extracellular to periplasm | 4-Hydroxyvoriconazole Glucuronide [extracellular space] ⇌ 4-Hydroxyvoriconazole Glucuronide [periplasm] | several | - | - | -
Glucuronate transport in via proton symport 4-Hydroxyvoriconazole Glucuronide, periplasmatic | 4-Hydroxyvoriconazole Glucuronide [periplasm] + H+ [periplasm] → 4-Hydroxyvoriconazole Glucuronide [cytosol] + H+ [cytosol] | several | - | - | -
beta-glucuronidase reaction product export 4-Hydroxyvoriconazole, periplasmatic | 4-Hydroxyvoriconazole [cytosol] → 4-Hydroxyvoriconazole [periplasm] | several | - | - | -
4-Hydroxyvoriconazole diffusion extracellular to periplasm | 4-Hydroxyvoriconazole [extracellular space] ⇌ 4-Hydroxyvoriconazole [periplasm] | several | - | - | -
5-aminosalicylic acid (Mesalamine) diffusion extracellular to periplasm | 5-Aminosalicylic Acid (Mesalamine) [extracellular space] ⇌ 5-Aminosalicylic Acid (Mesalamine) [periplasm] | several | - | - | -
5-aminosalicylic acid permease, periplasmatic | 5-Aminosalicylic Acid (Mesalamine) [periplasm] ⇌ 5-Aminosalicylic Acid (Mesalamine) [cytosol] | several | - | - | -
5-Fluorouracil diffusion extracellular to periplasm | 5-Fluorouracil [extracellular space] ⇌ 5-Fluorouracil [periplasm] | several | - | - | -
5-Fluorouracil transport via Faciliated Diffusion, periplasmatic | 5-Fluorouracil [periplasm] ⇌ 5-Fluorouracil [cytosol] | several | - | - | -
5-Methyltetrahydrofolate diffusion extracellular to periplasm | 5-Methyltetrahydrofolate [extracellular space] ⇌ 5-Methyltetrahydrofolate [periplasm] | several | - | - | -
5-hydroxy-fluvastatin-glucuronide diffusion extracellular to periplasm | 5-hydroxy-fluvastatin-glucuronide [extracellular space] ⇌ 5-hydroxy-fluvastatin-glucuronide [periplasm] | several | - | - | -
Glucuronate transport in via proton symport 5-hydroxy-fluvastatin-glucuronide, periplasmatic | 5-hydroxy-fluvastatin-glucuronide [periplasm] + H+ [periplasm] → 5-hydroxy-fluvastatin-glucuronide [cytosol] + H+ [cytosol] | several | - | - | -
beta-glucuronidase reaction product export 5-hydroxy-fluvastatin, periplasmatic | 5-hydroxy-fluvastatin [cytosol] → 5-hydroxy-fluvastatin [periplasm] | several | - | - | -
5-hydroxy-fluvastatin diffusion extracellular to periplasm | 5-hydroxy-fluvastatin [extracellular space] ⇌ 5-hydroxy-fluvastatin [periplasm] | several | - | - | -
5-Hydroxy-Sulfapyridine-O-Glucuronide diffusion extracellular to periplasm | 5-Hydroxy-Sulfapyridine-O-Glucuronide [extracellular space] ⇌ 5-Hydroxy-Sulfapyridine-O-Glucuronide [periplasm] | several | - | - | -
Glucuronate transport in via proton symport 5-Hydroxy-Sulfapyridine-O-Glucuronide, periplasmatic | 5-Hydroxy-Sulfapyridine-O-Glucuronide [periplasm] + H+ [periplasm] → 5-Hydroxy-Sulfapyridine-O-Glucuronide [cytosol] + H+ [cytosol] | several | - | - | -
beta-glucuronidase reaction product export 5-Hydroxy-Sulfapyridine, periplasmatic | 5-Hydroxy-Sulfapyridine [cytosol] → 5-Hydroxy-Sulfapyridine [periplasm] | several | - | - | -
5-Hydroxy-Sulfapyridine diffusion extracellular to periplasm | 5-Hydroxy-Sulfapyridine [extracellular space] ⇌ 5-Hydroxy-Sulfapyridine [periplasm] | several | - | - | -
6-beta-OH-gliclazide-glucuronide diffusion extracellular to periplasm | 6-beta-OH-gliclazide-glucuronide [extracellular space] ⇌ 6-beta-OH-gliclazide-glucuronide [periplasm] | several | - | - | -
Glucuronate transport in via proton symport 6-beta-OH-gliclazide-glucuronide, periplasmatic | 6-beta-OH-gliclazide-glucuronide [periplasm] + H+ [periplasm] → 6-beta-OH-gliclazide-glucuronide [cytosol] + H+ [cytosol] | several | - | - | -
beta-glucuronidase reaction product export 6-beta-OH-gliclazide, periplasmatic | 6-beta-OH-gliclazide [cytosol] → 6-beta-OH-gliclazide [periplasm] | several | - | - | -
6-beta-OH-gliclazide diffusion extracellular to periplasm | 6-beta-OH-gliclazide [extracellular space] ⇌ 6-beta-OH-gliclazide [periplasm] | several | - | - | -
6-hydroxy-fluvastatin-glucuronide diffusion extracellular to periplasm | 6-hydroxy-fluvastatin-glucuronide [extracellular space] ⇌ 6-hydroxy-fluvastatin-glucuronide [periplasm] | several | - | - | -
Glucuronate transport in via proton symport 6-hydroxy-fluvastatin-glucuronide, periplasmatic | 6-hydroxy-fluvastatin-glucuronide [periplasm] + H+ [periplasm] → 6-hydroxy-fluvastatin-glucuronide [cytosol] + H+ [cytosol] | several | - | - | -
beta-glucuronidase reaction product export 6-hydroxy-fluvastatin, periplasmatic | 6-hydroxy-fluvastatin [cytosol] → 6-hydroxy-fluvastatin [periplasm] | several | - | - | -
6-hydroxy-fluvastatin diffusion extracellular to periplasm | 6-hydroxy-fluvastatin [extracellular space] ⇌ 6-hydroxy-fluvastatin [periplasm] | several | - | - | -
7-beta-OH-gliclazide-glucuronide diffusion extracellular to periplasm | 7-beta-OH-gliclazide-glucuronide [extracellular space] ⇌ 7-beta-OH-gliclazide-glucuronide [periplasm] | several | - | - | -
Glucuronate transport in via proton symport (in),7-beta-OH-gliclazide-glucuronide, periplasmatic | 7-beta-OH-gliclazide-glucuronide [periplasm] + H+ [periplasm] → 7-beta-OH-gliclazide-glucuronide [cytosol] + H+ [cytosol] | several | - | - | -
beta-glucuronidase reaction product export,7-beta-OH-gliclazide, periplasmatic | 7-beta-OH-gliclazide [cytosol] → 7-beta-OH-gliclazide [periplasm] | several | - | - | -
7-beta-OH-gliclazide diffusion extracellular to periplasm | 7-beta-OH-gliclazide [extracellular space] ⇌ 7-beta-OH-gliclazide [periplasm] | several | - | - | -
7-Dehydrochenodeoxycholate diffusion extracellular to periplasm | 7-Dehydrochenodeoxycholate [extracellular space] ⇌ 7-Dehydrochenodeoxycholate [periplasm] | several | - | - | -
3alpha,12alpha-Dihydroxy-7-oxo-5beta-cholanate diffusion extracellular to periplasm | 3alpha,12alpha-Dihydroxy-7-oxo-5beta-cholanate [extracellular space] ⇌ 3alpha,12alpha-Dihydroxy-7-oxo-5beta-cholanate [periplasm] | several | - | - | -
Bile acid transport, 7-Dehydrocholate, periplasmatic | 3alpha,12alpha-Dihydroxy-7-oxo-5beta-cholanate [periplasm] + H+ [periplasm] ⇌ 3alpha,12alpha-Dihydroxy-7-oxo-5beta-cholanate [cytosol] + H+ [cytosol] | several | - | - | -
7-hydroxy-Efavirenz Glucuronide diffusion extracellular to periplasm | 7-hydroxy-Efavirenz Glucuronide [extracellular space] ⇌ 7-hydroxy-Efavirenz Glucuronide [periplasm] | several | - | - | -
Glucuronate transport in via proton symport 7-hydroxy-Efavirenz Glucuronide, periplasmatic | 7-hydroxy-Efavirenz Glucuronide [periplasm] + H+ [periplasm] → 7-hydroxy-Efavirenz Glucuronide [cytosol] + H+ [cytosol] | several | - | - | -
beta-glucuronidase reaction product export 7-hydroxy-Efavirenz, periplasmatic | 7-hydroxy-Efavirenz [cytosol] → 7-hydroxy-Efavirenz [periplasm] | several | - | - | -
7-hydroxy-Efavirenz diffusion extracellular to periplasm | 7-hydroxy-Efavirenz [extracellular space] ⇌ 7-hydroxy-Efavirenz [periplasm] | several | - | - | -
8,14-Dihydroxyefavirenz Glucuronide diffusion extracellular to periplasm | 8,14-Dihydroxyefavirenz Glucuronide [extracellular space] ⇌ 8,14-Dihydroxyefavirenz Glucuronide [periplasm] | several | - | - | -
Glucuronate transport in via proton symport 8 14-Dihydroxyefavirenz Glucuronide, periplasmatic | 8,14-Dihydroxyefavirenz Glucuronide [periplasm] + H+ [periplasm] → 8,14-Dihydroxyefavirenz Glucuronide [cytosol] + H+ [cytosol] | several | - | - | -
beta-glucuronidase reaction product export 8 14-Dihydroxyefavirenz, periplasmatic | 8,14-Dihydroxyefavirenz [cytosol] → 8,14-Dihydroxyefavirenz [periplasm] | several | - | - | -
8,14-Dihydroxyefavirenz diffusion extracellular to periplasm | 8,14-Dihydroxyefavirenz [extracellular space] ⇌ 8,14-Dihydroxyefavirenz [periplasm] | several | - | - | -
8-hydroxy-Efavirenz Glucuronide diffusion extracellular to periplasm | 8-hydroxy-Efavirenz Glucuronide [extracellular space] ⇌ 8-hydroxy-Efavirenz Glucuronide [periplasm] | several | - | - | -
Glucuronate transport in via proton symport 8-hydroxy-Efavirenz Glucuronide, periplasmatic | 8-hydroxy-Efavirenz Glucuronide [periplasm] + H+ [periplasm] → 8-hydroxy-Efavirenz Glucuronide [cytosol] + H+ [cytosol] | several | - | - | -
beta-glucuronidase reaction product export 8-hydroxy-Efavirenz, periplasmatic | 8-hydroxy-Efavirenz [cytosol] → 8-hydroxy-Efavirenz [periplasm] | several | - | - | -
8-hydroxy-Efavirenz diffusion extracellular to periplasm | 8-hydroxy-Efavirenz [extracellular space] ⇌ 8-hydroxy-Efavirenz [periplasm] | several | - | - | -
N-Acetyl-5-Aminosalicylic Acid permease, periplasmatic | N-Acetyl-5-Aminosalicylic Acid [cytosol] ⇌ N-Acetyl-5-Aminosalicylic Acid [periplasm] | several | - | - | -
N-Acetyl-5-Aminosalicylic Acid diffusion extracellular to periplasm | N-Acetyl-5-Aminosalicylic Acid [extracellular space] ⇌ N-Acetyl-5-Aminosalicylic Acid [periplasm] | several | - | - | -
acetoacetate diffusion extracellular to periplasm | Acetoacetate [extracellular space] ⇌ Acetoacetate [periplasm] | several | - | - | -
Acetoacetate Transport via Proton Symport, periplasmatic | Acetoacetate [periplasm] + H+ [periplasm] ⇌ Acetoacetate [cytosol] + H+ [cytosol] | several | - | - | -
acetaldehyde diffusion extracellular to periplasm | Acetaldehyde [extracellular space] ⇌ Acetaldehyde [periplasm] | several | - | - | -
Acetaldehyde Reversible Transport, periplasmatic | Acetaldehyde [periplasm] ⇌ Acetaldehyde [cytosol] | several | - | - | -
N-acetyl-D-glucosamine diffusion extracellular to periplasm | N-acetyl-D-glucosamine [extracellular space] ⇌ N-acetyl-D-glucosamine [periplasm] | several | - | - | -
N-Acetyl-D-glucosamine transport via PEP:Pyr PTS, periplasmatic | N-acetyl-D-glucosamine [periplasm] + Phosphoenolpyruvate [cytosol] → N-acetyl-D-glucosamine 6-phosphate(2-) [cytosol] + Pyruvate [cytosol] | several | - | - | -
N-Acetylisoniazid permease, periplasmatic | N-Acetylisoniazid [cytosol] ⇌ N-Acetylisoniazid [periplasm] | several | - | - | -
N-Acetylisoniazid diffusion extracellular to periplasm | N-Acetylisoniazid [extracellular space] ⇌ N-Acetylisoniazid [periplasm] | several | - | - | -
Acetaminophen glucuronide diffusion extracellular to periplasm | Acetaminophen glucuronide [extracellular space] ⇌ Acetaminophen glucuronide [periplasm] | several | - | - | -
Glucuronate transport in via proton symport Acetaminophen glucuronide, periplasmatic | Acetaminophen glucuronide [periplasm] + H+ [periplasm] → Acetaminophen glucuronide [cytosol] + H+ [cytosol] | several | - | - | -
Acetaminophen Glucuronide diffusion extracellular to periplasm | Acetaminophen Glucuronide [extracellular space] ⇌ Acetaminophen Glucuronide [periplasm] | several | - | - | -
Glucuronate transport in via proton symport Acetaminophen Glucuronide, periplasmatic | Acetaminophen Glucuronide [periplasm] + H+ [periplasm] → Acetaminophen Glucuronide [cytosol] + H+ [cytosol] | several | - | - | -
beta-glucuronidase reaction product export Acetaminophen, periplasmatic | acetaminophen/ paracetamol [cytosol] → acetaminophen/ paracetamol [periplasm] | several | - | - | -
acetaminophen/ paracetamol diffusion extracellular to periplasm | acetaminophen/ paracetamol [extracellular space] ⇌ acetaminophen/ paracetamol [periplasm] | several | - | - | -
Acetyl 4-Aminobenzoylglycine Glucuronide diffusion extracellular to periplasm | Acetyl 4-Aminobenzoylglycine Glucuronide [extracellular space] ⇌ Acetyl 4-Aminobenzoylglycine Glucuronide [periplasm] | several | - | - | -
Glucuronate transport in via proton symport Acetyl 4-Aminobenzoylglycine Glucuronide, periplasmatic | Acetyl 4-Aminobenzoylglycine Glucuronide [periplasm] + H+ [periplasm] → Acetyl 4-Aminobenzoylglycine Glucuronide [cytosol] + H+ [cytosol] | several | - | - | -
beta-glucuronidase reaction product export Acetyl 4-Aminobenzoylglycine, periplasmatic | Acetyl 4-Aminobenzoylglycine [cytosol] → Acetyl 4-Aminobenzoylglycine [periplasm] | several | - | - | -
Acetyl 4-Aminobenzoylglycine diffusion extracellular to periplasm | Acetyl 4-Aminobenzoylglycine [extracellular space] ⇌ Acetyl 4-Aminobenzoylglycine [periplasm] | several | - | - | -
acetate diffusion extracellular to periplasm | Acetate [extracellular space] ⇌ Acetate [periplasm] | several | - | - | -
acetate transporter, periplasmatic | Acetate [periplasm] ⇌ Acetate [cytosol] | several | - | - | -
Adenosine diffusion extracellular to periplasm | Adenosine [extracellular space] ⇌ Adenosine [periplasm] | several | - | - | -
Adenosine Transport Cnt3, periplasmatic | Adenosine [periplasm] + H+ [periplasm] ⇌ Adenosine [cytosol] + H+ [cytosol] | several | - | - | -
Adenosylcobalamin diffusion extracellular to periplasm | Adenosylcobalamin [extracellular space] ⇌ Adenosylcobalamin [periplasm] | several | - | - | -
Adenosylcobalamin transport via ABC system, periplasmatic | Adenosylcobalamin [periplasm] + ATP [cytosol] + H2O [cytosol] → Adenosylcobalamin [cytosol] + ADP [cytosol] + H+ [cytosol] + phosphate [cytosol] | several | - | - | -
Release of B12 by SIMPle Diffusion, periplasmatic | Adenosylcobalamin [cytosol] → Adenosylcobalamin [periplasm] | several | - | - | -
2-Oxoglutarate diffusion extracellular to periplasm | 2-Oxoglutarate [extracellular space] ⇌ 2-Oxoglutarate [periplasm] | several | - | - | -
2-oxoglutarate reversible transport via symport, periplasmatic | 2-Oxoglutarate [periplasm] + H+ [periplasm] ⇌ 2-Oxoglutarate [cytosol] + H+ [cytosol] | several | - | - | -
L-alanyl-L-aspartate diffusion extracellular to periplasm | L-alanyl-L-aspartate [extracellular space] ⇌ L-alanyl-L-aspartate [periplasm] | several | - | - | -

Subsystem: Transport, periplasmatic